Secondary transporters in an organism or community that the file does not name
Subsystem of SRR9220207.asm1 (Gibbons-Lab/2021_microbiome_course_data), a genome-scale metabolic model of an organism or community that the file does not name. It holds 7 reactions and 6 genes.
The model file names no subsystems; reactions are grouped by the subsystem or pathway that their identifiers have in BiGG, VMH, KEGG or MetaCyc, so a group may be only a fragment of its pathway.

1. ABG4t2
   4-aminobenzoate-glutamate [extracellular space] + H+ [extracellular space] → 4-aminobenzoate-glutamate [cytosol] + H+ [cytosol]
   Genes: k141_158_85 or k141_48_28

2. CELBt2
   Cellobiose [extracellular space] + H+ [extracellular space] → Cellobiose [cytosol] + H+ [cytosol]
   Genes: k141_25_21

3. GALt2_3
   Beta D-Galactose [extracellular space] + H+ [extracellular space] → Beta D-Galactose [cytosol] + H+ [cytosol]
   Genes: k141_25_21

4. GLCAt2
   Alpha D-glucose [extracellular space] + H+ [extracellular space] → Alpha D-glucose [cytosol] + H+ [cytosol]
   Genes: k141_25_21

5. D sorbitol transport in via proton symport
   H+ [extracellular space] + D-Sorbitol [extracellular space] → H+ [cytosol] + D-Sorbitol [cytosol]
   Genes: k141_101_9 or k141_25_21

6. XANt3
   Uracil [extracellular space] + Xanthine [extracellular space] → Uracil [cytosol] + Xanthine [cytosol]
   Genes: k141_127_11

7. Major Facilitator(MFS) TCDB:2.A.18.6.3
   L-Aspartate [extracellular space] + Sodium [extracellular space] → L-Aspartate [cytosol] + Sodium [cytosol]
   Genes: k141_99_6

Genes: k141_158_85, k141_48_28, k141_25_21, k141_101_9, k141_127_11, k141_99_6